# Valine Biosynthesis (SMP0403746, PW415172)

Organism: Escherichia coli UMN026
Category: Metabolite Pathway / Metabolic
Propagated by homology from SMP0000832

## Description
The pathway of valine biosynthesis starts with pyruvic acid interacting with a hydrogen ion through a acetolactate synthase / acetohydroxybutanoate synthase or a acetohydroxybutanoate synthase / acetolactate synthase resulting in the release of carbon dioxide and (S)-2-acetolactate. The latter compound then interacts with a hydrogen ion through an NADPH driven acetohydroxy acid isomeroreductase resulting in the release of a NADP and an (R) 2,3-dihydroxy-3-methylvalerate. The latter compound is then dehydrated by a dihydroxy acid dehydratase resulting in the release of water and isovaleric acid. Isovaleric acid interacts with an L-glutamic acid through a Valine Transaminase resulting in a oxoglutaric acid and an L-valine. L-valine is then transported into the periplasmic space through a L-valine efflux transporter.

## References
PMID 6308579, PMID 1630901, PMID 9278503, PMID 2989782, PMID 2989781, PMID 7686882, PMID 3897211, PMID 392469, PMID 3550695, PMID 3003115, PMID 1379743, PMID 7771772, PMID 3315862, PMID 9205837, PMID 16738553, PMID 15919996